One subsystem of AGORA2 Pseudomonas fragi B25, a genome-scale metabolic model of Pseudomonas fragi B25, version 2.01: 19 reactions and 16 genes.
Reactions are grouped by the subsystem they have in other AGORA2 strains.

reaction | equation | compartment | EC | gene rule | PMID
ATP synthase (four protons for one ATP), periplasmatic | ADP [cytoplasm] + 4 H+ [periplasm] + phosphate [cytoplasm] → ATP [cytoplasm] + H2O [cytoplasm] + 3 H+ [cytoplasm] | several | - | - | -
cytochrome-c oxidase (2 protons) | 2 Ferrocytochrome C + 2 H+ + 0.5 O2 → 2 Ferricytochrome c + H2O | cytoplasm | 1.9.3.1 | O5A_RS0118700 or O5A_RS0106145 or O5A_RS0106125 or O5A_RS0118705 or O5A_RS0106130 or O5A_RS0106150 or O5A_RS0106135 or O5A_RS0106155 or O5A_RS0106920 or O5A_RS0106140 or O5A_RS0106160 or O5A_RS0118715 | -
cytochrome-c oxidase (H+/e- = 2), periplasmatic | 2 Ferrocytochrome C [cytoplasm] + 6 H+ [cytoplasm] + 0.5 O2 [cytoplasm] → 2 Ferricytochrome c [cytoplasm] + H2O [cytoplasm] + 4 H+ [periplasm] | several | - | - | -
cytochrome oxidase bd (ubiquinol-8: 2 protons), periplasmatic | 2 H+ [cytoplasm] + 0.5 O2 [cytoplasm] + Ubiquinol-8 [cytoplasm] → H2O [cytoplasm] + 2 H+ [periplasm] + Ubiquinone-8 [cytoplasm] | several | - | - | -
FMNH2-dependent monooxygenase | Reduced FMN + Isethionic acid + O2 → FMN + glycolaldehyde + H2O + H+ + Sulfite | cytoplasm | 1.14.14.5 | O5A_RS0119200 | -
FMNH2-dependent monooxygenase (methanesulfonate) | Reduced FMN + methanesulfonate + O2 → formaldehyde + FMN + H2O + H+ + Sulfite | cytoplasm | 1.14.14.34, 1.14.14.5, 1.14.14. | O5A_RS0119200 | -
FMNH2-dependent monooxygenase (ethanesulfonate) | ethanesulfonate + Reduced FMN + O2 → Acetaldehyde + FMN + H2O + H+ + Sulfite | cytoplasm | - | O5A_RS0119200 | -
FMNH2-dependent monooxygenase (butanesulfonate) | butanesulfonate + Reduced FMN + O2 → Butanal + FMN + H2O + H+ + Sulfite | cytoplasm | 1.14.14.5 | O5A_RS0119200 | -
FMN-dependent monooxygenase (hexanesulfonate) | Reduced FMN + hexanesulfonate + O2 → FMN + H2O + H+ + hexanal + Sulfite | cytoplasm | - | O5A_RS0119200 | -
FMNH2-dependent monooxygenase (sulfoacetate) | Reduced FMN + O2 + sulfoacetate → FMN + glyoxylate + H2O + H+ + Sulfite | cytoplasm | - | O5A_RS0119200 | -
ferredoxin oxidoreductase | Reduced ferredoxin + NADP+ ⇌ Oxidized ferredoxin + H+ + NADPH | cytoplasm | 1.18.1.2 | O5A_RS0101170 or O5A_RS0103345 | -
hydrogenase (ubiquinone-8: 2 protons), periplasmatic | Hydrogen [cytoplasm] + 2 H+ [cytoplasm] + Ubiquinone-8 [cytoplasm] → 2 H+ [periplasm] + Ubiquinol-8 [cytoplasm] | several | - | - | -
NADH dehydrogenase (ubiquinone-8 ) | H+ + NADH + Ubiquinone-8 → NAD+ + Ubiquinol-8 | cytoplasm | 1.6.5.3 | O5A_RS0101635 | -
NADH dehydrogenase (ubiquinone-8 & 3.5 protons), periplasmatic | 4.5 H+ [cytoplasm] + NADH [cytoplasm] + Ubiquinone-8 [cytoplasm] → 3.5 H+ [periplasm] + NAD+ [cytoplasm] + Ubiquinol-8 [cytoplasm] | several | - | - | -
NADH dehydrogenase (demethylmenaquinone-8 & 2.8 protons), periplasmatic | 2-Demethylmenaquinone 8 [cytoplasm] + 3.8 H+ [cytoplasm] + NADH [cytoplasm] → 2-Demethylmenaquinol 8 [cytoplasm] + 2.8 H+ [periplasm] + NAD+ [cytoplasm] | several | - | - | -
NADH dehydrogenase (demethylmenaquinone-8 & 0 protons) | 2-Demethylmenaquinone 8 + H+ + NADH → 2-Demethylmenaquinol 8 + NAD+ | cytoplasm | 1.6.5.3 | O5A_RS0101635 | -
cytochrome oxidase bd (menaquinol-8: 2 protons), periplasmatic | 2 H+ [cytoplasm] + Menaquinol 8 [cytoplasm] + 0.5 O2 [cytoplasm] → H2O [cytoplasm] + 2 H+ [periplasm] + Menaquinone 8 [cytoplasm] | several | - | - | -
NADH dehydrogenase (menaquinone-8 & 0 protons) | H+ + Menaquinone 8 + NADH → Menaquinol 8 + NAD+ | cytoplasm | 1.6.5.3 | O5A_RS0101635 | -
NADH dehydrogenase (menaquinone-8 & 2 protons), periplasmatic | 3 H+ [cytoplasm] + Menaquinone 8 [cytoplasm] + NADH [cytoplasm] → 2 H+ [periplasm] + Menaquinol 8 [cytoplasm] + NAD+ [cytoplasm] | several | - | - | -

Genes: O5A_RS0118700, O5A_RS0106145, O5A_RS0106125, O5A_RS0118705, O5A_RS0106130, O5A_RS0106150, O5A_RS0106135, O5A_RS0106155, O5A_RS0106920, O5A_RS0106140, O5A_RS0106160, O5A_RS0118715, O5A_RS0119200, O5A_RS0101170, O5A_RS0103345, O5A_RS0101635

Subsystem: Respiration